AGORA2 Salmonella enterica subsp enterica serovar Newport str SL254: Lipopolysaccharide biosynthesis
Organism: Salmonella enterica subsp enterica serovar Newport str SL254
30 reactions and 33 genes.

1. 3-deoxy-D-manno-octulosonic-acid 8-phosphate synthease, reversible, EC 2.5.1.55
   D-Arabinose 5-phosphate + Water + Phosphoenolpyruvate ⇌ 3-Deoxy-D-manno-octulosonate 8-phosphate + hydrogenphosphate  (cytosol)
   Genes: MB33_RS09620
   MetaNetX MNXR3176

2. 3-deoxy-manno-octulosonate-8-phosphatase, EC 3.1.3.45
   Water + 3-Deoxy-D-manno-octulosonate 8-phosphate → 3-Deoxy-D-manno-2-octulosonate + hydrogenphosphate  (cytosol)
   Genes: MB33_RS02160
   MetaNetX MNXR3175

3. 3-deoxy-manno-octulosonate cytidylyltransferase, EC 2.7.7.38
   CTP + 3-Deoxy-D-manno-2-octulosonate → CMP-3-deoxy-D-manno-octulosonate + Diphosphate  (cytosol)
   Genes: (MB33_RS13330 or WP_000011576.1) or (WP_000922422.1 or MB33_RS17015)
   MetaNetX MNXR69298

4. 3-deoxy-D-manno-octulosonic acid transferase, EC 2.4.99.13
   CMP-3-deoxy-D-manno-octulosonate + KDO-lipid IV(A) ⇌ CMP + proton + KDO(2)-lipid IV(A)  (cytosol)
   MetaNetX MNXR3620

5. Endotoxin Synthesis (lauroyl transferase), EC 2.3.1.-
   Dodecanoyl-ACP (n-C12:0ACP) + KDO(2)-lipid IV(A) → acyl carrier protein + KDO(2)-lipid IV(A) with laurate  (cytosol)
   Genes: MB33_RS06405 or MB33_RS12740 or MB33_RS08975 or WP_000163973.1
   MetaNetX MNXR37169

6. Endotoxin Synthesis (myristoyl transferase), EC 2.3.1.-
   KDO(2)-lipid IV(A) with laurate + Myristoyl-ACP (n-C14:0ACP) → acyl carrier protein + KDO(2)-lipid (A)  (cytosol)
   Genes: WP_000448401.1
   MetaNetX MNXR26675

7. heptosyltransferase I (LPS core synthesis), EC 2.4.1.-
   ADP-L-glycero-D-manno-heptose + KDO(2)-lipid (A) → ADP + proton + heptosyl-kdo2-lipidA  (cytosol)
   Genes: MB33_RS21825
   MetaNetX MNXR2941

8. heptosyltransferase II (LPS core synthesis), EC 2.4.1.-
   ADP-L-glycero-D-manno-heptose + heptosyl-kdo2-lipidA → ADP + proton + heptosyl-heptosyl-kdo2-lipidA  (cytosol)
   Genes: MB33_RS21820
   MetaNetX MNXR2942

9. LPS heptose kinase I (LPS core synthesis), EC 2.7.1.166
   ATP + heptosyl-heptosyl-kdo2-lipidA → ADP + proton + phospho-heptosyl-heptosyl-kdo2-lipidA  (cytosol)
   Genes: MB33_RS21870
   MetaNetX MNXR69227

10. heptosyltransferase III (LPS core synthesis), EC 2.4.1.-
   ADP-L-glycero-D-manno-heptose + phospho-heptosyl-heptosyl-kdo2-lipidA → ADP + proton + heptosyl-phospho-heptosyl-heptosyl-kdo2-lipidA  (cytosol)
   Genes: MB33_RS21880
   MetaNetX MNXR83108

11. LPS heptose kinase II (LPS core synthesis), EC 2.7.1.167
   ATP + heptosyl-phospho-heptosyl-heptosyl-kdo2-lipidA → ADP + proton + phospho-heptosyl-phospho-heptosyl-heptosyl-kdo2-lipidA  (cytosol)
   Genes: MB33_RS21845
   MetaNetX MNXR69228

12. 3-deoxy-D-manno-octulosonic acid transferase III (LPS core biosynthesis), EC 2.4.99.12
   CMP-3-deoxy-D-manno-octulosonate + phospho-heptosyl-phospho-heptosyl-heptosyl-kdo2-lipidA → CMP + proton + kdo-phospho-heptosyl-phospho-heptosyl-heptosyl-kdo2-lipidA  (cytosol)
   Genes: MB33_RS21840
   MetaNetX MNXR69478

13. rhamnosyltransferase I (LPS core biosynthesis), EC 2.4.1.-
   dTDP-L-rhamnose + kdo-phospho-heptosyl-phospho-heptosyl-heptosyl-kdo2-lipidA → dTDP + proton + inner core oligosaccharide lipid A (E coli)  (cytosol)
   MetaNetX MNXR94267

14. glucosyltransferase I (LPS core synthesis), EC 2.4.1.-
   inner core oligosaccharide lipid A (E coli) + UDPglucose → glucosyl-inner core oligosaccharide lipid A + proton + UDP  (cytosol)
   Genes: MB33_RS21875
   MetaNetX MNXR94192

15. galactosyltransferase I (LPS core synthesis), EC 2.4.1.-
   glucosyl-inner core oligosaccharide lipid A + UDPglucose → galactosyl-glucosyl-inner core oligosaccharide lipid A + proton + UDP  (cytosol)
   Genes: MB33_RS21860
   MetaNetX MNXR69104

16. glucosyltransferase II (LPS core synthesis), EC 2.4.1.-
   galactosyl-glucosyl-inner core oligosaccharide lipid A + UDPglucose → glucosyl-galactosyl-glucosyl-inner core oligosaccharide lipid A + proton + UDP  (cytosol)
   MetaNetX MNXR69158

17. glucosyltransferase III (LPS core synthesis), EC 2.4.1.-
   glucosyl-galactosyl-glucosyl-inner core oligosaccharide lipid A + UDPglucose → glucosyl-glucosyl-galactosyl-glucosyl-inner core oligosaccharide lipid A + proton + UDP  (cytosol)
   MetaNetX MNXR69159

18. heptosyltransferase IV (LPS core synthesis), EC 2.4.1.56
   ADP-L-glycero-D-manno-heptose + glucosyl-glucosyl-galactosyl-glucosyl-inner core oligosaccharide lipid A → ADP + core oligosaccharide lipid A + proton  (cytosol)
   Genes: MB33_RS21835
   MetaNetX MNXR83109

19. 3-deoxy-D-manno-octulosonic acid transferase, EC 2.4.99.12
   CMP-3-deoxy-D-manno-octulosonate + 2,3,23-Tetrakis(beta-hydroxymyristoyl)-D-glucosaminyl-1,6-beta-D-glucosamine 1,4-bisphosphate → CMP + proton + KDO-lipid IV(A)  (cytosol)
   MetaNetX MNXR3619

20. sedoheptulose 7-phosphate isomerase (reversible), EC 5.3.1.-
   Sedoheptulose 7-phosphate ⇌ D-Glycero-D-manno-heptose 7-phosphate  (cytosol)
   MetaNetX MNXR19002

21. D-glycero-D-manno-heptose 7-phosphate kinase, EC 2.7.1.167, 2.7.7.70
   ATP + D-Glycero-D-manno-heptose 7-phosphate → ADP + D-Glycero-D-manno-heptose 1,7-bisphosphate + proton  (cytosol)
   MetaNetX MNXR58824

22. D-glycero-D-manno-heptose 1,7-bisphosphate phosphatase, EC 3.1.3.82, 3.1.3.83
   D-Glycero-D-manno-heptose 1,7-bisphosphate + Water → D-Glycero-D-manno-heptose 1-phosphate + hydrogenphosphate  (cytosol)
   Genes: MB33_RS16885 or WP_000840121.1
   MetaNetX MNXR2786

23. D-glycero-D-manno-hepose 1-phosphate adenyltransferase, EC 2.7.1.167, 2.7.7.70
   ATP + D-Glycero-D-manno-heptose 1-phosphate + proton → ADP-D-glycero-D-manno-heptose + Diphosphate  (cytosol)
   MetaNetX MNXR74523

24. ADP-D-glycero-D-manno-heptose epimerase, EC 5.1.3.20
   ADP-D-glycero-D-manno-heptose → ADP-L-glycero-D-manno-heptose  (cytosol)
   Genes: MB33_RS21815 or WP_000525756.1
   MetaNetX MNXR74422

25. dTDP-4-dehydrorhamnose reductase, reversible, EC 1.1.1.133
   dTDP-4-dehydro-6-deoxy-L-mannose(2-) + proton + Nicotinamide adenine dinucleotide phosphate - reduced ⇌ dTDP-L-rhamnose + Nicotinamide adenine dinucleotide phosphate  (cytosol)
   Genes: MB33_RS07875 or MB33_RS07875
   MetaNetX MNXR69950

26. UDP-3-O-acetylglucosamine deacetylase, EC 3.5.1.108
   Water + UDP-3-O-(3-hydroxytetradecanoyl)-N-acetylglucosamine → Acetate + UDP-3-O-(3-hydroxytetradecanoyl)-D-glucosamine  (cytosol)
   Genes: MB33_RS17465 or WP_000595487.1
   MetaNetX MNXR56025

27. UDP-3-O-(3-hydroxymyristoyl)glucosamine acyltransferase, EC 2.3.1.191
   (R)-3-Hydroxytetradecanoyl-[acyl-carrier protein] + UDP-3-O-(3-hydroxytetradecanoyl)-D-glucosamine → acyl carrier protein + proton + UDP-2,3-bis(3-hydroxytetradecanoyl)glucosamine  (cytosol)
   Genes: MB33_RS16995
   MetaNetX MNXR38093

28. Lipid A disaccaride synthase, EC 2.4.1.182
   2,3-Bis(3-hydroxytetradecanoyl)-beta-D-glucosaminyl 1-phosphate + UDP-2,3-bis(3-hydroxytetradecanoyl)glucosamine → proton + Lipid A Disaccharide + UDP  (cytosol)
   Genes: MB33_RS16980 or WP_000741216.1
   MetaNetX MNXR55674

29. Tetraacyldisaccharide 4kinase, EC 2.7.1.130
   ATP + Lipid A Disaccharide → ADP + proton + 2,3,23-Tetrakis(beta-hydroxymyristoyl)-D-glucosaminyl-1,6-beta-D-glucosamine 1,4-bisphosphate  (cytosol)
   Genes: MB33_RS13345 or WP_000561677.1
   MetaNetX MNXR5010

30. UDP-sugar hydrolase, EC 3.6.1.45
   Water + UDP-2,3-bis(3-hydroxytetradecanoyl)glucosamine → 2 proton + 2,3-Bis(3-hydroxytetradecanoyl)-beta-D-glucosaminyl 1-phosphate + UMP  (cytosol)
   Genes: MB33_RS15415
   MetaNetX MNXR5314

Genes: MB33_RS21815, WP_000525756.1, MB33_RS06405, MB33_RS12740, MB33_RS08975, WP_000163973.1, WP_000448401.1, MB33_RS21860, MB33_RS21875, MB33_RS16885, WP_000840121.1, MB33_RS21870, MB33_RS21845, MB33_RS21825, MB33_RS21820, MB33_RS21880, MB33_RS21835, MB33_RS13330, WP_000011576.1, WP_000922422.1, MB33_RS17015, MB33_RS02160, MB33_RS09620, MB33_RS16980, WP_000741216.1, MB33_RS21840, MB33_RS07875, MB33_RS13345, WP_000561677.1, MB33_RS16995, MB33_RS17465, WP_000595487.1, MB33_RS15415